hypoglycin biosynthesis in an organism or community that the file does not name
Subsystem of Mada85 (Talon-Jost/SynCom), a genome-scale metabolic model of an organism or community that the file does not name. It holds 14 reactions and 2 genes.

1. L-serine ammonia-lyase (rxn00165_c0), EC 4.3.1.17, 4.2.1.13
   L-Serine → Pyruvate + NH3  (cytosol)
   Genes: gnl_DSMZ_unitig_0_quiver_consensus_2974591_2975775

2. glutathione gamma-glutamylaminopeptidase (rxn00350_c0), EC 3.4.19.13
   H2O + GSH → L-Glutamate + Cys-Gly  (cytosol)
   Genes: gnl_DSMZ_unitig_0_quiver_consensus_2064800_2063256

3. leukotriene-C4 hydrolase (rxn02727_c0), EC 2.3.2.2
   H2O + Leukotriene C4 ⇌ L-Glutamate + LTD4  (cytosol)
   Genes: gnl_DSMZ_unitig_0_quiver_consensus_2064800_2063256

4. (5-Glutamyl)-peptide:amino-acid 5-glutamyltransferase (rxn02791_c0), EC 2.3.2.2
   L-Glutamate + L-3-Cyanoalanine ⇌ H2O + gamma-Glutamyl-beta-cyanoalanine  (cytosol)
   Genes: gnl_DSMZ_unitig_0_quiver_consensus_2064800_2063256

5. gamma-glutamyltranspeptidase family protein (rxn02792_c0), EC 2.3.2.2
   H+ + L-Glutamate + L-3-Cyanoalanine → H2O + CO2 + gamma-Glutamyl-3-aminopropiononitrile  (cytosol)
   Genes: gnl_DSMZ_unitig_0_quiver_consensus_2064800_2063256

6. gamma-Glutamyl-beta-aminopropiononitrile amidohydrolase (rxn14123_c0), EC 2.3.2.2
   L-Glutamate + 3-Aminopropiononitrile ⇌ H2O + gamma-Glutamyl-3-aminopropiononitrile  (cytosol)
   Genes: gnl_DSMZ_unitig_0_quiver_consensus_2064800_2063256

7. (5-Glutamyl)-peptide:amino-acid 5-glutamyltransferase (rxn11577_c0), EC 2.3.2.2
   Leukotriene C4 + Amino acid ⇌ LTD4 + 5-L-Glutamyl amino acid  (cytosol)
   Genes: gnl_DSMZ_unitig_0_quiver_consensus_2064800_2063256

8. (5-L-glutamyl)-peptide:amino-acid 5-glutamyltransferase (rxn06608_c0), EC 2.3.2.2
   H+ + (5-L-Glutamyl)-peptide + Amino acid ⇌ Peptide + 5-L-Glutamyl amino acid  (cytosol)
   Genes: gnl_DSMZ_unitig_0_quiver_consensus_2064800_2063256

9. (5-L-glutamyl)-peptide:taurine 5-glutamyltransferase (rxn06025_c0), EC 2.3.2.2
   H+ + Taurine + (5-L-Glutamyl)-peptide ⇌ 5-Glutamyl-taurine + Peptide  (cytosol)
   Genes: gnl_DSMZ_unitig_0_quiver_consensus_2064800_2063256

10. (5-L-glutamyl)-peptide:Se-Methylselenocysteine 5-glutamyltransferase (rxn06817_c0), EC 2.3.2.2
   H+ + (5-L-Glutamyl)-peptide + Se-Methylselenocysteine ⇌ Peptide + 5-L-Glutamyl-Se-methylselenocysteine  (cytosol)
   Genes: gnl_DSMZ_unitig_0_quiver_consensus_2064800_2063256

11. glutathione:L-amino-acid 5-glutamyltransferase (rxn05952_c0), EC 2.3.2.2
   GSH + L-Amino acid ⇌ Cys-Gly + (5-L-Glutamyl)-L-amino acid  (cytosol)
   Genes: gnl_DSMZ_unitig_0_quiver_consensus_2064800_2063256

12. L-threonine ammonia-lyase (2-oxobutanoate-forming) (rxn00737_c0), EC 4.3.1.19, 4.2.1.16
   L-Threonine → NH3 + 2-Oxobutyrate  (cytosol)
   Genes: gnl_DSMZ_unitig_0_quiver_consensus_2974591_2975775

13. gamma-glutamyltranspeptidase family protein (rxn06528_c0), EC 2.3.2.2
   H2O + R-S-Glutathione → L-Glutamate + R-S-Alanylglycine  (cytosol)
   Genes: gnl_DSMZ_unitig_0_quiver_consensus_2064800_2063256

14. (5-Glutamyl)-peptide:amino-acid 5-glutamyltransferase (rxn11997_c0), EC 2.3.2.2
   H2O + H+ + R-S-Glutathione → L-Glutamate + R-S-Cysteinylglycine  (cytosol)
   Genes: gnl_DSMZ_unitig_0_quiver_consensus_2064800_2063256